CL_bin_8_pep (JianfengLiu1/Biohydrogen_GEMs_iMeta): Vitamins and Cofactor Biosynthesis
Organism: an organism or community that the file does not name
4 reactions and 2 genes.
The model file names no subsystems; reactions are grouped by the subsystem or pathway that their identifiers have in BiGG, VMH, KEGG or MetaCyc, so a group may be only a fragment of its pathway.

- 4-Amino-5-hydroxymethyl-2-methylpyrimidine + CTP → 4-Amino-2-methyl-5-phosphomethylpyrimidine + CDP + H+ in the cytosol. Hydroxymethylpyrimidine kinase (CTP), encoded by CL_bin_8_GM000418.
- 4-Amino-5-hydroxymethyl-2-methylpyrimidine + UTP → 4-Amino-2-methyl-5-phosphomethylpyrimidine + H+ + UDP in the cytosol. Hydroxymethylpyrimidine kinase (UTP), encoded by CL_bin_8_GM000418.
- 4-Amino-5-hydroxymethyl-2-methylpyrimidine + GTP → 4-Amino-2-methyl-5-phosphomethylpyrimidine + GDP + H+ in the cytosol. Hydroxymethylpyrimidine kinase (GTP), encoded by CL_bin_8_GM000418.
- D-4'-Phosphopantothenate + CTP + L-Cysteine → N-((R)-4-Phosphopantothenoyl)-L-cysteine + CDP + H+ + Phosphate in the cytosol. Phosphopantothenate-cysteine ligase (EC 6.3.2.5), encoded by CL_bin_8_GM001662.